One subsystem of model1 (rafaefarrukh/BSc_Thesis), a genome-scale metabolic model of an organism or community that the file does not name: 12 reactions and 14 genes.
The model file names no subsystems; reactions are grouped by the subsystem or pathway that their identifiers have in BiGG, VMH, KEGG or MetaCyc, so a group may be only a fragment of its pathway.

1. L-arginine transport via ABC system, EC 3.6.3.21
   L-Arginine [extracellular space] + ATP [cytosol] + H2O [cytosol] -> ADP [cytosol] + L-Arginine [cytosol] + H+ [cytosol] + Phosphate [cytosol]
   Genes: MPDKNC_02632 or MPDKNC_02822 or MPDKNC_02823 or MPDKNC_02824 or (MPDKNC_02822 and MPDKNC_03139 and MPDKNC_03710)

2. L-asparagine transport via ABC system
   L-Asparagine [extracellular space] + ATP [cytosol] + H2O [cytosol] -> ADP [cytosol] + L-Asparagine [cytosol] + H+ [cytosol] + Phosphate [cytosol]
   Genes: MPDKNC_02632 or MPDKNC_02822 or MPDKNC_03139 or MPDKNC_03710

3. Glycine transport via ABC system
   ATP [cytosol] + Glycine [extracellular space] + H2O [cytosol] -> ADP [cytosol] + Glycine [cytosol] + H+ [cytosol] + Phosphate [cytosol]
   Genes: MPDKNC_02632 or MPDKNC_02822 or MPDKNC_03139 or MPDKNC_03710

4. L-lysine transport via ABC system, EC 3.6.3.21
   ATP [cytosol] + H2O [cytosol] + L-Lysine [extracellular space] -> ADP [cytosol] + H+ [cytosol] + L-Lysine [cytosol] + Phosphate [cytosol]
   Genes: MPDKNC_02632 or MPDKNC_02822 or MPDKNC_03139 or MPDKNC_03710

5. NAabc
   ATP [cytosol] + H2O [cytosol] + Sodium [extracellular space] -> ADP [cytosol] + H+ [cytosol] + Sodium [cytosol] + Phosphate [cytosol]
   Genes: MPDKNC_01290 or MPDKNC_01851

6. NO3abc
   ATP [cytosol] + H2O [cytosol] + Nitrate [extracellular space] -> ADP [cytosol] + H+ [cytosol] + Nitrate [cytosol] + Phosphate [cytosol]
   Genes: MPDKNC_01587 or (MPDKNC_01589 and MPDKNC_01590 and MPDKNC_03338)

7. PHEabc
   ATP [cytosol] + H2O [cytosol] + L-Phenylalanine [extracellular space] -> ADP [cytosol] + H+ [cytosol] + L-Phenylalanine [cytosol] + Phosphate [cytosol]
   Genes: MPDKNC_02632 or MPDKNC_02822 or MPDKNC_03139 or MPDKNC_03710

8. L-serine transport via ABC system
   ATP [cytosol] + H2O [cytosol] + L-Serine [extracellular space] -> ADP [cytosol] + H+ [cytosol] + Phosphate [cytosol] + L-Serine [cytosol]
   Genes: MPDKNC_02632 or MPDKNC_02822 or MPDKNC_03139 or MPDKNC_03710

9. TAGabc
   ATP [cytosol] + H2O [cytosol] + D-Tagaturonate [extracellular space] -> ADP [cytosol] + 2 H+ [cytosol] + Phosphate [cytosol] + D-Tagaturonate [cytosol]

10. L-threonine transport via ABC system
   ATP [cytosol] + H2O [cytosol] + L-Threonine [extracellular space] -> ADP [cytosol] + H+ [cytosol] + Phosphate [cytosol] + L-Threonine [cytosol]
   Genes: MPDKNC_02632 or MPDKNC_02822 or MPDKNC_02892 or MPDKNC_02893 or (MPDKNC_03139 and MPDKNC_03710)

11. TRPabc
   ATP [cytosol] + H2O [cytosol] + L-Tryptophan [extracellular space] -> ADP [cytosol] + H+ [cytosol] + Phosphate [cytosol] + L-Tryptophan [cytosol]
   Genes: MPDKNC_02632 or MPDKNC_02822 or MPDKNC_03139 or MPDKNC_03710

12. TYRabc
   ATP [cytosol] + H2O [cytosol] + L-Tyrosine [extracellular space] -> ADP [cytosol] + H+ [cytosol] + Phosphate [cytosol] + L-Tyrosine [cytosol]
   Genes: MPDKNC_02632 or MPDKNC_02822 or MPDKNC_03139 or MPDKNC_03710

Genes: MPDKNC_02632, MPDKNC_02822, MPDKNC_02823, MPDKNC_02824, MPDKNC_03139, MPDKNC_03710, MPDKNC_01290, MPDKNC_01851, MPDKNC_01587, MPDKNC_01589, MPDKNC_01590, MPDKNC_03338, MPDKNC_02892, MPDKNC_02893

Subsystem: ATP-driven transport